One subsystem of Rectum.out.p_ctg.gfa.seq.fa.len.circular.fa.143 (ParkinsonLab/ChickenGIT_modeling), a genome-scale metabolic model of an organism or community that the file does not name: 4 reactions and 1 gene.

1. D-glucose-6-phosphate aldose-ketose-isomerase, EC 5.3.1.9
   D-glucose-6-phosphate ⇌ D-fructose-6-phosphate  (cytosol)
   Genes: Rectum_out_p_ctg_gfa_seq_fa_len_circular_935380_934085
   KEGG R00771; MetaNetX MNXR106678

2. beta-D-Glucose 6-phosphate ketol-isomerase, EC 5.3.1.9
   beta-D-Glucose 6-phosphate ⇌ D-fructose-6-phosphate  (cytosol)
   Genes: Rectum_out_p_ctg_gfa_seq_fa_len_circular_935380_934085

3. alpha-D-Glucose 6-phosphate ketol-isomerase, EC 5.3.1.9
   D-glucose-6-phosphate ⇌ beta-D-Glucose 6-phosphate  (cytosol)
   Genes: Rectum_out_p_ctg_gfa_seq_fa_len_circular_935380_934085

4. alpha-D-Glucose 6-phosphate ketol-isomerase, EC 5.3.1.9
   6-O-phosphonato-alpha-D-glucopyranose ⇌ 6-O-phosphonato-beta-D-fructofuranose  (cytosol)
   Genes: Rectum_out_p_ctg_gfa_seq_fa_len_circular_935380_934085

Subsystem: sucrose degradation III (sucrose invertase)